One subsystem of Path2Models BMID000000141538, a genome-scale metabolic model of Marinobacter aquaeolei (strain ATCC 700491 / DSM 11845 / VT8): 2 reactions and 6 genes.
The model assigns no subsystems; reactions are grouped by the KEGG pathway of their KEGG reaction, so a group may be only a fragment of its pathway. Arrows are two-way because the pipeline did not curate directions.

1. L-tyrosine:2-oxoglutarate aminotransferase, EC 2.6.1.1, 2.6.1.5, 2.6.1.57, 2.6.1.9
   2-oxoglutarate + L-tyrosine zwitterion <-> 3-(4-hydroxyphenyl)pyruvate + L-glutamate  (intracellular)
   Genes: Maqu_1032 or Maqu_3500 or Maqu_1024 or Maqu_2700 or MetaCyc_GHYZ_1808_MONOMER

2. Prephenate:NAD+ oxidoreductase(decarboxylating), EC 1.3.1.12, 1.3.1.43, 1.3.1.52
   prephenate + NAD(+) <-> NADH(2-) + CO(2) + 3-(4-hydroxyphenyl)pyruvate  (intracellular)
   Genes: Maqu_1025

Subsystem: Novobiocin biosynthesis